Biosynthesis of amino acids - Diaphorobacter aerolatus
KEGG pathway daer01230
Organism: Diaphorobacter aerolatus (Prokaryotes > Bacteria > Betaproteobacteria > Diaphorobacter)
The steps and any description are KEGG's general ones. This genome's genes are matched to them by orthology.
Class: Pathway map

[Valine/isoleucine biosynthesis, pyruvate => valine / 2-oxobutanoate => isoleucine (module M00019, complete in this genome)]
Step 1: Pyruvate => (S)-2-Acetolactate. (S)-2-Acetolactate + CO2 <=> 2 Pyruvate (R00226, EC 2.2.1.6). Catalysed by acetolactate synthase I/II/III large subunit: H9K75_04880; acetolactate synthase I/III small subunit: ilvN (H9K75_02630).
Step 2: (S)-2-Acetolactate <=> 3-Hydroxy-3-methyl-2-oxobutanoic acid (R05071, EC 1.1.1.86). Catalysed by ketol-acid reductoisomerase: ilvC (H9K75_02625).
Step 3: 3-Hydroxy-3-methyl-2-oxobutanoic acid => (R)-2,3-Dihydroxy-3-methylbutanoate. (R)-2,3-Dihydroxy-3-methylbutanoate + NADP+ <=> 3-Hydroxy-3-methyl-2-oxobutanoic acid + NADPH + H+ (R04440, EC 1.1.1.86). Catalysed by ketol-acid reductoisomerase: ilvC.
* Alternative to steps 2-3: (S)-2-Acetolactate => (R)-2,3-Dihydroxy-3-methylbutanoate. (R)-2,3-Dihydroxy-3-methylbutanoate + NADP+ <=> (S)-2-Acetolactate + NADPH + H+ (R04439, EC 1.1.1.86). Catalysed by ketol-acid reductoisomerase: ilvC.
Step 4: (R)-2,3-Dihydroxy-3-methylbutanoate => 3-Methyl-2-oxobutanoic acid. (R)-2,3-Dihydroxy-3-methylbutanoate <=> 3-Methyl-2-oxobutanoic acid + H2O (R04441, EC 4.2.1.9). Catalysed by dihydroxy-acid dehydratase: ilvD (H9K75_20390).
Step 5: 3-Methyl-2-oxobutanoic acid <=> L-Valine. L-Valine + 2-Oxoglutarate <=> 3-Methyl-2-oxobutanoic acid + L-Glutamate (R01214, EC 2.6.1.42). Catalysed by branched-chain amino acid aminotransferase: H9K75_12135.
Step 6: New starting compound: 2-Oxobutanoate => (S)-2-Aceto-2-hydroxybutanoate. Pyruvate + 2-Oxobutanoate <=> (S)-2-Aceto-2-hydroxybutanoate + CO2 (R08648, EC 2.2.1.6). Catalysed by acetolactate synthase I/II/III large subunit: H9K75_04880; acetolactate synthase I/III small subunit: ilvN.
Step 7: (S)-2-Aceto-2-hydroxybutanoate <=> (R)-3-Hydroxy-3-methyl-2-oxopentanoate (R05069, EC 1.1.1.86). Catalysed by ketol-acid reductoisomerase: ilvC.
Step 8: (R)-3-Hydroxy-3-methyl-2-oxopentanoate => (R)-2,3-Dihydroxy-3-methylpentanoate. (R)-2,3-Dihydroxy-3-methylpentanoate + NADP+ <=> (R)-3-Hydroxy-3-methyl-2-oxopentanoate + NADPH + H+ (R05068, EC 1.1.1.86). Catalysed by ketol-acid reductoisomerase: ilvC.
Step 9: (R)-2,3-Dihydroxy-3-methylpentanoate => (S)-3-Methyl-2-oxopentanoic acid. (R)-2,3-Dihydroxy-3-methylpentanoate <=> (S)-3-Methyl-2-oxopentanoic acid + H2O (R05070, EC 4.2.1.9). Catalysed by dihydroxy-acid dehydratase: ilvD.
Step 10: (S)-3-Methyl-2-oxopentanoic acid <=> L-Isoleucine. L-Isoleucine + 2-Oxoglutarate <=> (S)-3-Methyl-2-oxopentanoic acid + L-Glutamate (R02199, EC 2.6.1.42). Catalysed by branched-chain amino acid aminotransferase: H9K75_12135.

[Lysine biosynthesis, succinyl-DAP pathway, aspartate => lysine (module M00016, complete in this genome)]
Step 1: L-Aspartate => 4-Phospho-L-aspartate. ATP + L-Aspartate <=> ADP + 4-Phospho-L-aspartate (R00480, EC 2.7.2.4). Catalysed by aspartate kinase: H9K75_03820.
Step 2: 4-Phospho-L-aspartate => L-Aspartate 4-semialdehyde. L-Aspartate 4-semialdehyde + Orthophosphate + NADP+ <=> 4-Phospho-L-aspartate + NADPH + H+ (R02291, EC 1.2.1.11). Catalysed by aspartate-semialdehyde dehydrogenase: asd (H9K75_07160).
Step 3: L-Aspartate 4-semialdehyde => (2S,4S)-4-Hydroxy-2,3,4,5-tetrahydrodipicolinate. L-Aspartate 4-semialdehyde + Pyruvate <=> (2S,4S)-4-Hydroxy-2,3,4,5-tetrahydrodipicolinate + H2O (R10147, EC 4.3.3.7). Catalysed by 4-hydroxy-tetrahydrodipicolinate synthase: dapA (H9K75_07020), H9K75_18845.
Step 4: (2S,4S)-4-Hydroxy-2,3,4,5-tetrahydrodipicolinate => 2,3,4,5-Tetrahydrodipicolinate. 2,3,4,5-Tetrahydrodipicolinate + NAD+ + H2O <=> (2S,4S)-4-Hydroxy-2,3,4,5-tetrahydrodipicolinate + NADH + H+ (R04198, EC 1.17.1.8). Catalysed by 4-hydroxy-tetrahydrodipicolinate reductase: dapB (H9K75_15250). Alternatively: 2,3,4,5-Tetrahydrodipicolinate + NADP+ + H2O <=> (2S,4S)-4-Hydroxy-2,3,4,5-tetrahydrodipicolinate + NADPH + H+ (R04199, EC 1.17.1.8). Catalysed by 4-hydroxy-tetrahydrodipicolinate reductase: dapB.
Step 5: 2,3,4,5-Tetrahydrodipicolinate => N-Succinyl-2-L-amino-6-oxoheptanedioate. Succinyl-CoA + 2,3,4,5-Tetrahydrodipicolinate + H2O <=> CoA + N-Succinyl-2-L-amino-6-oxoheptanedioate (R04365, EC 2.3.1.117). Catalysed by 2,3,4,5-tetrahydropyridine-2,6-dicarboxylate N-succinyltransferase: dapD (H9K75_01955).
Step 6: N-Succinyl-2-L-amino-6-oxoheptanedioate => N-Succinyl-LL-2,6-diaminoheptanedioate. N-Succinyl-LL-2,6-diaminoheptanedioate + 2-Oxoglutarate <=> N-Succinyl-2-L-amino-6-oxoheptanedioate + L-Glutamate (R04475, EC 2.6.1.17). Catalysed by acetylornithine/N-succinyldiaminopimelate aminotransferase: H9K75_06430.
Step 7: N-Succinyl-LL-2,6-diaminoheptanedioate => LL-2,6-Diaminoheptanedioate. N-Succinyl-LL-2,6-diaminoheptanedioate + H2O <=> Succinate + LL-2,6-Diaminoheptanedioate (R02734, EC 3.5.1.18). Catalysed by succinyl-diaminopimelate desuccinylase: dapE (H9K75_01945).
Step 8: LL-2,6-Diaminoheptanedioate <=> meso-2,6-Diaminoheptanedioate (R02735, EC 5.1.1.7). Catalysed by diaminopimelate epimerase: dapF (H9K75_16210).
Step 9: meso-2,6-Diaminoheptanedioate => L-Lysine. meso-2,6-Diaminoheptanedioate <=> L-Lysine + CO2 (R00451, EC 4.1.1.20). Catalysed by diaminopimelate decarboxylase: lysA (H9K75_17180).

[Glycolysis, core module involving three-carbon compounds (module M00002, complete in this genome)]
Step 1: Glycerone phosphate <=> D-Glyceraldehyde 3-phosphate. D-Glyceraldehyde 3-phosphate <=> Glycerone phosphate (R01015, EC 5.3.1.1). Catalysed by triosephosphate isomerase (TIM): H9K75_18575.
Step 2: D-Glyceraldehyde 3-phosphate <=> 3-Phospho-D-glyceroyl phosphate. D-Glyceraldehyde 3-phosphate + Orthophosphate + NAD+ <=> 3-Phospho-D-glyceroyl phosphate + NADH + H+ (R01061, EC 1.2.1.59). Catalysed by glyceraldehyde-3-phosphate dehydrogenase (NAD(P)+) (phosphorylating): H9K75_10745. Alternatively: D-Glyceraldehyde 3-phosphate + Orthophosphate + NADP+ <=> 3-Phospho-D-glyceroyl phosphate + NADPH + H+ (R01063, EC 1.2.1.59). Catalysed by glyceraldehyde-3-phosphate dehydrogenase (NAD(P)+) (phosphorylating): H9K75_10745.
Step 3: 3-Phospho-D-glyceroyl phosphate <=> 3-Phospho-D-glycerate. ATP + 3-Phospho-D-glycerate <=> ADP + 3-Phospho-D-glyceroyl phosphate (R01512, EC 2.7.2.3). Catalysed by phosphoglycerate kinase: H9K75_14480.
Step 4: 3-Phospho-D-glycerate <=> 2-Phospho-D-glycerate. 2-Phospho-D-glycerate <=> 3-Phospho-D-glycerate (R01518, EC 5.4.2.11). Catalysed by 2,3-bisphosphoglycerate-dependent phosphoglycerate mutase: gpmA (H9K75_17155); 2,3-bisphosphoglycerate-dependent phosphoglycerate mutase: H9K75_09315.
Step 5: 2-Phospho-D-glycerate <=> Phosphoenolpyruvate. 2-Phospho-D-glycerate <=> Phosphoenolpyruvate + H2O (R00658, EC 4.2.1.11). Catalysed by enolase 1/2/3: eno (H9K75_18775).
Step 6: Phosphoenolpyruvate => Pyruvate. ATP + Pyruvate <=> ADP + Phosphoenolpyruvate (R00200, EC 2.7.1.40). Catalysed by pyruvate kinase: pyk (H9K75_15100).

[Threonine biosynthesis, aspartate => homoserine => threonine (module M00018, complete in this genome)]
Step 1: L-Aspartate => 4-Phospho-L-aspartate. Reaction R00480 (H9K75_03820), as in step 1 of module M00016.
Step 2: 4-Phospho-L-aspartate => L-Aspartate 4-semialdehyde. Reaction R02291 (asd), as in step 2 of module M00016.
Step 3: L-Aspartate 4-semialdehyde => L-Homoserine. L-Homoserine + NAD+ <=> L-Aspartate 4-semialdehyde + NADH + H+ (R01773, EC 1.1.1.3). Catalysed by homoserine dehydrogenase: H9K75_07050. Alternatively: L-Homoserine + NADP+ <=> L-Aspartate 4-semialdehyde + NADPH + H+ (R01775, EC 1.1.1.3). Catalysed by homoserine dehydrogenase: H9K75_07050.
Step 4: L-Homoserine => O-Phospho-L-homoserine. ATP + L-Homoserine <=> ADP + O-Phospho-L-homoserine (R01771, EC 2.7.1.39). Catalysed by homoserine kinase type II: H9K75_17775.
Step 5: O-Phospho-L-homoserine => L-Threonine. O-Phospho-L-homoserine + H2O <=> L-Threonine + Orthophosphate (R01466, EC 4.2.3.1). Catalysed by threonine synthase: H9K75_07045.

[Serine biosynthesis, glycerate-3P => serine (module M00020, complete in this genome)]
Step 1: 3-Phospho-D-glycerate <=> 3-Phosphonooxypyruvate. 3-Phospho-D-glycerate + NAD+ <=> 3-Phosphonooxypyruvate + NADH + H+ (R01513, EC 1.1.1.95). Catalysed by D-3-phosphoglycerate dehydrogenase / 2-oxoglutarate reductase: H9K75_01000, H9K75_21340.
Step 2: 3-Phosphonooxypyruvate <=> O-Phospho-L-serine. O-Phospho-L-serine + 2-Oxoglutarate <=> 3-Phosphonooxypyruvate + L-Glutamate (R04173, EC 2.6.1.52). Catalysed by phosphoserine aminotransferase: serC (H9K75_04025).
Step 3: O-Phospho-L-serine => L-Serine. O-Phospho-L-serine + H2O <=> L-Serine + Orthophosphate (R00582, EC 3.1.3.3). Catalysed by phosphoserine phosphatase: serB (H9K75_20670).

[Phenylalanine biosynthesis, chorismate => phenylpyruvate => phenylalanine (module M00024, complete in this genome)]
Step 1: Chorismate <=> Prephenate (R01715, EC 5.4.99.5). Catalysed by chorismate mutase / prephenate dehydratase: pheA (H9K75_04030).
Step 2: Prephenate => Phenylpyruvate. Prephenate <=> Phenylpyruvate + H2O + CO2 (R01373, EC 4.2.1.51, 4.2.1.91). Catalysed by cyclohexadienyl dehydratase: H9K75_18670; chorismate mutase / prephenate dehydratase: pheA.
Step 3: Phenylpyruvate => L-Phenylalanine. L-Phenylalanine + 2-Oxoglutarate <=> Phenylpyruvate + L-Glutamate (R00694, EC 2.6.1.1, 2.6.1.57, 2.6.1.9). Catalysed by aspartate aminotransferase: H9K75_06445; histidinol-phosphate aminotransferase: H9K75_07415, H9K75_20570; aromatic-amino-acid transaminase: H9K75_00575.

[Tyrosine biosynthesis, chorismate => HPP => tyrosine (module M00025, complete in this genome)]
Step 1: Chorismate => Prephenate. Reaction R01715 (pheA), as in step 1 of module M00024.
Step 2: Prephenate => 3-(4-Hydroxyphenyl)pyruvate. Prephenate + NAD+ <=> 3-(4-Hydroxyphenyl)pyruvate + CO2 + NADH + H+ (R01728, EC 1.3.1.12). Catalysed by prephenate dehydrogenase: H9K75_04035.
Step 3: 3-(4-Hydroxyphenyl)pyruvate => L-Tyrosine. L-Tyrosine + 2-Oxoglutarate <=> 3-(4-Hydroxyphenyl)pyruvate + L-Glutamate (R00734, EC 2.6.1.1, 2.6.1.57, 2.6.1.9). Catalysed by aspartate aminotransferase: H9K75_06445; histidinol-phosphate aminotransferase: H9K75_07415, H9K75_20570; aromatic-amino-acid transaminase: H9K75_00575.

[Histidine biosynthesis, PRPP => histidine (module M00026, partly present)]
Step 1: 5-Phospho-alpha-D-ribose 1-diphosphate => 1-(5-Phospho-D-ribosyl)-ATP. 1-(5-Phospho-D-ribosyl)-ATP + Diphosphate <=> ATP + 5-Phospho-alpha-D-ribose 1-diphosphate (R01071, EC 2.4.2.17). Catalysed by ATP phosphoribosyltransferase: H9K75_07440; ATP phosphoribosyltransferase regulatory subunit: H9K75_19120.
Step 2: 1-(5-Phospho-D-ribosyl)-ATP => Phosphoribosyl-AMP. 1-(5-Phospho-D-ribosyl)-ATP + H2O <=> Phosphoribosyl-AMP + Diphosphate (R04035, EC 3.6.1.31). Catalysed by phosphoribosyl-ATP pyrophosphohydrolase: H9K75_07340.
Step 3: Phosphoribosyl-AMP => 5-(5-Phospho-D-ribosylaminoformimino)-1-(5-phosphoribosyl)-imidazole-4-carboxamide. Phosphoribosyl-AMP + H2O <=> 5-(5-Phospho-D-ribosylaminoformimino)-1-(5-phosphoribosyl)-imidazole-4-carboxamide (R04037, EC 3.5.4.19). Catalysed by phosphoribosyl-AMP cyclohydrolase: hisI (H9K75_07345).
Step 4: 5-(5-Phospho-D-ribosylaminoformimino)-1-(5-phosphoribosyl)-imidazole-4-carboxamide <=> N-(5'-Phospho-D-1'-ribulosylformimino)-5-amino-1-(5''-phospho-D-ribosyl)-4-imidazolecarboxamide (R04640, EC 5.3.1.16). Catalysed by phosphoribosylformimino-5-aminoimidazole carboxamide ribotide isomerase: hisA (H9K75_07400).
Step 5: N-(5'-Phospho-D-1'-ribulosylformimino)-5-amino-1-(5''-phospho-D-ribosyl)-4-imidazolecarboxamide => D-erythro-1-(Imidazol-4-yl)glycerol 3-phosphate. N-(5'-Phospho-D-1'-ribulosylformimino)-5-amino-1-(5''-phospho-D-ribosyl)-4-imidazolecarboxamide + L-Glutamine <=> D-erythro-1-(Imidazol-4-yl)glycerol 3-phosphate + 1-(5'-Phosphoribosyl)-5-amino-4-imidazolecarboxamide + L-Glutamate (R04558, EC 4.3.2.10). Catalysed by imidazole glycerol-phosphate synthase subunit HisF: hisF (H9K75_07385).
Step 6: D-erythro-1-(Imidazol-4-yl)glycerol 3-phosphate => 3-(Imidazol-4-yl)-2-oxopropyl phosphate. D-erythro-1-(Imidazol-4-yl)glycerol 3-phosphate <=> 3-(Imidazol-4-yl)-2-oxopropyl phosphate + H2O (R03457, EC 4.2.1.19). Catalysed by imidazoleglycerol-phosphate dehydratase: hisB (H9K75_07410).
Step 7: 3-(Imidazol-4-yl)-2-oxopropyl phosphate => L-Histidinol phosphate. L-Histidinol phosphate + 2-Oxoglutarate <=> 3-(Imidazol-4-yl)-2-oxopropyl phosphate + L-Glutamate (R03243, EC 2.6.1.9). Catalysed by histidinol-phosphate aminotransferase: H9K75_07415, H9K75_20570.
Step 8: L-Histidinol phosphate => L-Histidinol. L-Histidinol phosphate + H2O <=> L-Histidinol + Orthophosphate (R03013, EC 3.1.3.15). Catalysed by histidinol-phosphatase: H9K75_06335.
Step 9: L-Histidinol => L-Histidinal. L-Histidinol + NAD+ <=> L-Histidinal + NADH + H+ (R03012, EC 1.1.1.23). Catalysed by histidinol dehydrogenase: hisD (H9K75_07435).
Step 10: L-Histidinal => L-Histidine. L-Histidinal + H2O + NAD+ <=> L-Histidine + NADH + H+ (R01163, EC 1.1.1.23). Catalysed by histidinol dehydrogenase: hisD.

[Methionine biosynthesis, aspartate => homoserine => methionine (module M00017, partly present)]
Step 1: L-Aspartate => 4-Phospho-L-aspartate. Reaction R00480 (H9K75_03820), as in step 1 of module M00016.
Step 2: 4-Phospho-L-aspartate => L-Aspartate 4-semialdehyde. Reaction R02291 (asd), as in step 2 of module M00016.
Step 3: L-Aspartate 4-semialdehyde => L-Homoserine. Reaction R01773 (H9K75_07050), as in step 3 of module M00018. Alternatively: Reaction R01775 (H9K75_07050), as in step 3 of module M00018.
Step 4: L-Homoserine => O-Succinyl-L-homoserine. Reaction R01777. No gene is listed for this step.
Step 5: O-Succinyl-L-homoserine => L-Cystathionine. Reaction R03260. No gene is listed for this step.
Step 6: From the product of step 3: L-Homoserine => O-Phospho-L-homoserine. Reaction R01771 (H9K75_17775), as in step 4 of module M00018.
Step 7: O-Phospho-L-homoserine => L-Cystathionine. Reaction R13363. No gene is listed for this step.
Step 8: L-Cystathionine => L-Homocysteine. L-Cystathionine + H2O <=> L-Homocysteine + Ammonia + Pyruvate (R01286, EC 4.4.1.13). Catalysed by cysteine-S-conjugate beta-lyase: H9K75_00440, metC (H9K75_11055).
Step 9: L-Homocysteine => L-Methionine. 5-Methyltetrahydrofolate + L-Homocysteine <=> Tetrahydrofolate + L-Methionine (R00946, EC 2.1.1.13). Catalysed by 5-methyltetrahydrofolate--homocysteine methyltransferase: H9K75_12635.

[Shikimate pathway, phosphoenolpyruvate + erythrose-4P => chorismate (module M00022, partly present)]
Step 1: Phosphoenolpyruvate + D-Erythrose 4-phosphate => 2-Dehydro-3-deoxy-D-arabino-heptonate 7-phosphate. Phosphoenolpyruvate + D-Erythrose 4-phosphate + H2O <=> 2-Dehydro-3-deoxy-D-arabino-heptonate 7-phosphate + Orthophosphate (R01826, EC 2.5.1.54). Catalysed by 3-deoxy-7-phosphoheptulonate synthase: H9K75_13075, H9K75_16430.
Step 2: 2-Dehydro-3-deoxy-D-arabino-heptonate 7-phosphate => 3-Dehydroquinate. Reaction R03083. No gene is listed for this step.
Step 3: 3-Dehydroquinate => 3-Dehydroshikimate. 3-Dehydroquinate <=> 3-Dehydroshikimate + H2O (R03084, EC 4.2.1.10). Catalysed by 3-dehydroquinate dehydratase II: aroQ (H9K75_03905).
Step 4: 3-Dehydroshikimate => Shikimate. Reaction R02413. No gene is listed for this step.
Step 5: Shikimate => Shikimate 3-phosphate. ATP + Shikimate <=> ADP + Shikimate 3-phosphate (R02412, EC 2.7.1.71). Catalysed by shikimate kinase: H9K75_12300.
Step 6: Shikimate 3-phosphate => 5-O-(1-Carboxyvinyl)-3-phosphoshikimate. Phosphoenolpyruvate + Shikimate 3-phosphate <=> Orthophosphate + 5-O-(1-Carboxyvinyl)-3-phosphoshikimate (R03460, EC 2.5.1.19). Catalysed by 3-phosphoshikimate 1-carboxyvinyltransferase: H9K75_04040.
Step 7: 5-O-(1-Carboxyvinyl)-3-phosphoshikimate => Chorismate. 5-O-(1-Carboxyvinyl)-3-phosphoshikimate <=> Chorismate + Orthophosphate (R01714, EC 4.2.3.5). Catalysed by chorismate synthase: aroC (H9K75_21895).

[Tryptophan biosynthesis, chorismate => tryptophan (module M00023, partly present)]
Step 1: Chorismate => Anthranilate. Chorismate + Ammonia <=> Anthranilate + Pyruvate + H2O (R00985, EC 4.1.3.27). Catalysed by anthranilate synthase component I: H9K75_10920; anthranilate synthase component II: H9K75_10135. Alternatively: Chorismate + L-Glutamine <=> Anthranilate + Pyruvate + L-Glutamate (R00986, EC 4.1.3.27). Catalysed by anthranilate synthase component I: H9K75_10920; anthranilate synthase component II: H9K75_10135.
Step 2: Anthranilate => N-(5-Phospho-D-ribosyl)anthranilate. N-(5-Phospho-D-ribosyl)anthranilate + Diphosphate <=> Anthranilate + 5-Phospho-alpha-D-ribose 1-diphosphate (R01073, EC 2.4.2.18). Catalysed by anthranilate phosphoribosyltransferase: trpD (H9K75_10130).
Step 3: N-(5-Phospho-D-ribosyl)anthranilate => 1-(2-Carboxyphenylamino)-1-deoxy-D-ribulose 5-phosphate. Reaction R03509. No gene is listed for this step.
Step 4: 1-(2-Carboxyphenylamino)-1-deoxy-D-ribulose 5-phosphate => Indoleglycerol phosphate. 1-(2-Carboxyphenylamino)-1-deoxy-D-ribulose 5-phosphate <=> Indoleglycerol phosphate + CO2 + H2O (R03508, EC 4.1.1.48). Catalysed by indole-3-glycerol phosphate synthase: trpC (H9K75_10125).
Step 5: Indoleglycerol phosphate => L-Tryptophan. L-Serine + Indoleglycerol phosphate <=> L-Tryptophan + D-Glyceraldehyde 3-phosphate + H2O (R02722, EC 4.2.1.20). Catalysed by tryptophan synthase alpha chain: H9K75_07185; tryptophan synthase beta chain: trpB (H9K75_07180).

[Ornithine biosynthesis, glutamate => ornithine (module M00028, partly present)]
Step 1: L-Glutamate => N-Acetyl-L-glutamate. Acetyl-CoA + L-Glutamate <=> CoA + N-Acetyl-L-glutamate (R00259, EC 2.3.1.1). Catalysed by glutamate N-acetyltransferase / amino-acid N-acetyltransferase: argJ (H9K75_07245); amino-acid N-acetyltransferase: argA (H9K75_02300).
Step 2: N-Acetyl-L-glutamate => N-Acetyl-L-glutamate 5-phosphate. ATP + N-Acetyl-L-glutamate <=> ADP + N-Acetyl-L-glutamate 5-phosphate (R02649, EC 2.7.2.8). Catalysed by acetylglutamate kinase: argB (H9K75_08880).
Step 3: N-Acetyl-L-glutamate 5-phosphate => N-Acetyl-L-glutamate 5-semialdehyde. Reaction R03443. No gene is listed for this step.
Step 4: N-Acetyl-L-glutamate 5-semialdehyde => N-Acetylornithine. N-Acetylornithine + 2-Oxoglutarate <=> N-Acetyl-L-glutamate 5-semialdehyde + L-Glutamate (R02283, EC 2.6.1.11). Catalysed by acetylornithine/N-succinyldiaminopimelate aminotransferase: H9K75_06430.
Step 5: N-Acetylornithine => L-Ornithine. N-Acetylornithine + L-Glutamate <=> L-Ornithine + N-Acetyl-L-glutamate (R02282, EC 2.3.1.35). Catalysed by glutamate N-acetyltransferase / amino-acid N-acetyltransferase: argJ.

[Pentose phosphate pathway, non-oxidative phase, fructose-6P => ribose-5P (module M00007, partly present)]
Step 1: D-Fructose 6-phosphate + D-Glyceraldehyde 3-phosphate <=> D-Erythrose 4-phosphate + D-Xylulose 5-phosphate (R01067, EC 2.2.1.1). Catalysed by transketolase: H9K75_05675, H9K75_05680.
Step 2: D-Erythrose 4-phosphate + D-Fructose 6-phosphate <=> Sedoheptulose 7-phosphate + D-Glyceraldehyde 3-phosphate. Reaction R08575. No gene is listed for this step.
Step 3: Sedoheptulose 7-phosphate + D-Glyceraldehyde 3-phosphate <=> D-Ribose 5-phosphate + D-Xylulose 5-phosphate (R01641, EC 2.2.1.1). Catalysed by transketolase: H9K75_05675, H9K75_05680.
Step 4: D-Xylulose 5-phosphate <=> D-Ribulose 5-phosphate. D-Ribulose 5-phosphate <=> D-Xylulose 5-phosphate (R01529, EC 5.1.3.1). Catalysed by ribulose-phosphate 3-epimerase: rpe (H9K75_10955).
Step 5: D-Ribulose 5-phosphate <=> D-Ribose 5-phosphate. D-Ribose 5-phosphate <=> D-Ribulose 5-phosphate (R01056, EC 5.3.1.6). Catalysed by ribose 5-phosphate isomerase A: rpiA (H9K75_01300).

[Urea cycle (module M00029, partly present)]
Step 1: Ammonia => Carbamoyl phosphate. Reaction R00149. No gene is listed for this step.
Step 2: Carbamoyl phosphate + L-Ornithine => L-Citrulline. Carbamoyl phosphate + L-Ornithine <=> Orthophosphate + L-Citrulline (R01398, EC 2.1.3.3). Catalysed by ornithine carbamoyltransferase: argF (H9K75_06435).
Step 3: L-Citrulline + L-Aspartate => N-(L-Arginino)succinate. ATP + L-Citrulline + L-Aspartate <=> AMP + Diphosphate + N-(L-Arginino)succinate (R01954, EC 6.3.4.5). Catalysed by argininosuccinate synthase: argG (H9K75_04270).
Step 4: N-(L-Arginino)succinate => L-Arginine + Fumarate. Reaction R01086. No gene is listed for this step.
Step 5: L-Arginine => L-Ornithine + Urea. L-Arginine + H2O <=> L-Ornithine + Urea (R00551, EC 3.5.3.1). Catalysed by arginase: rocF (H9K75_11870).

[Formaldehyde assimilation, ribulose monophosphate pathway (module M00345, partly present)]
Step 1: D-Ribulose 5-phosphate + Formaldehyde <=> D-arabino-Hex-3-ulose 6-phosphate. Reaction R05338. No gene is listed for this step.
Step 2: D-arabino-Hex-3-ulose 6-phosphate <=> D-Fructose 6-phosphate. Reaction R05339. No gene is listed for this step.
Step 3: D-Fructose 6-phosphate <=> D-Fructose 1,6-bisphosphate. ATP + D-Fructose 6-phosphate <=> ADP + D-Fructose 1,6-bisphosphate (R00756, EC 2.7.1.11). Catalysed by ATP-dependent phosphofructokinase / diphosphate-dependent phosphofructokinase: H9K75_18070.
Step 4: D-Fructose 1,6-bisphosphate <=> D-Glyceraldehyde 3-phosphate. D-Fructose 1,6-bisphosphate <=> Glycerone phosphate + D-Glyceraldehyde 3-phosphate (R01068, EC 4.1.2.13). Catalysed by fructose-bisphosphate aldolase, class II: H9K75_15110.

[Proline biosynthesis, glutamate => proline (module M00015, partly present)]
Step 1: L-Glutamate => L-Glutamyl 5-phosphate. Reaction R00239. No gene is listed for this step.
Step 2: L-Glutamyl 5-phosphate => L-Glutamate 5-semialdehyde. L-Glutamate 5-semialdehyde + Orthophosphate + NADP+ <=> L-Glutamyl 5-phosphate + NADPH + H+ (R03313, EC 1.2.1.41). Catalysed by glutamate-5-semialdehyde dehydrogenase: H9K75_15310.
Step 3: L-Glutamate 5-semialdehyde => (S)-1-Pyrroline-5-carboxylate. L-Glutamate 5-semialdehyde <=> (S)-1-Pyrroline-5-carboxylate + H2O (R03314). Non-enzymatic.
Step 4: (S)-1-Pyrroline-5-carboxylate => L-Proline. L-Proline + NADP+ <=> (S)-1-Pyrroline-5-carboxylate + NADPH + H+ (R01251, EC 1.5.1.2). Catalysed by pyrroline-5-carboxylate reductase: H9K75_10030.

[Further reactions]
* L-Threonine => 2-Oxobutanoate. L-Threonine <=> 2-Oxobutanoate + Ammonia (R00996, EC 4.3.1.19). Catalysed by threonine dehydratase: ilvA (H9K75_08440), H9K75_12445, H9K75_15830.
* L-Methionine => S-Adenosyl-L-methionine. Orthophosphate + Diphosphate + S-Adenosyl-L-methionine <=> ATP + L-Methionine + H2O (R00177, EC 2.5.1.6). Catalysed by S-adenosylmethionine synthetase: H9K75_08215.
* (R)-2-Methylmalate => 2-Methylmaleate. (R)-2-Methylmalate <=> 2-Methylmaleate + H2O (R03896, EC 4.2.1.35). Catalysed by 3-isopropylmalate/(R)-2-methylmalate dehydratase large subunit: leuC (H9K75_07135); 3-isopropylmalate/(R)-2-methylmalate dehydratase small subunit: leuD (H9K75_02105), leuD (H9K75_07145).
* 2-Methylmaleate => D-erythro-3-Methylmalate. 2-Methylmaleate + H2O <=> D-erythro-3-Methylmalate (R03898, EC 4.2.1.35). Catalysed by 3-isopropylmalate/(R)-2-methylmalate dehydratase large subunit: leuC; 3-isopropylmalate/(R)-2-methylmalate dehydratase small subunit: leuD.
* Prephenate => L-Arogenate. Oxaloacetate + L-Arogenate <=> L-Aspartate + Prephenate (R01731, EC 2.6.1.57). Catalysed by aromatic-amino-acid transaminase: H9K75_00575.
* Isocitrate => 2-Oxoglutarate. Isocitrate + NADP+ <=> 2-Oxoglutarate + CO2 + NADPH + H+ (R00267, EC 1.1.1.42). Catalysed by isocitrate dehydrogenase: H9K75_00200, icd (H9K75_00225).
* L-Arogenate => L-Phenylalanine. L-Arogenate <=> L-Phenylalanine + H2O + CO2 (R00691, EC 4.2.1.51, 4.2.1.91). Catalysed by cyclohexadienyl dehydratase: H9K75_18670; chorismate mutase / prephenate dehydratase: pheA.
* L-Serine => O-Acetyl-L-serine. L-Serine + Acetyl-CoA <=> O-Acetyl-L-serine + CoA (R00586, EC 2.3.1.30). Catalysed by serine O-acetyltransferase: cysE (H9K75_05545).
* D-Ribose 5-phosphate => 5-Phospho-alpha-D-ribose 1-diphosphate. ATP + D-Ribose 5-phosphate <=> AMP + 5-Phospho-alpha-D-ribose 1-diphosphate (R01049, EC 2.7.6.1). Catalysed by ribose-phosphate pyrophosphokinase: H9K75_10720, H9K75_18400.
* 3-Methyl-2-oxobutanoic acid => alpha-Isopropylmalate. alpha-Isopropylmalate + CoA <=> Acetyl-CoA + 3-Methyl-2-oxobutanoic acid + H2O (R01213, EC 2.3.3.13). Catalysed by 2-isopropylmalate synthase: H9K75_02620, leuA (H9K75_12815).
* alpha-Isopropylmalate => (2R,3S)-3-Isopropylmalate. (2R,3S)-3-Isopropylmalate <=> alpha-Isopropylmalate (R10170, EC 4.2.1.33). Catalysed by 3-isopropylmalate/(R)-2-methylmalate dehydratase large subunit: leuC; 3-isopropylmalate/(R)-2-methylmalate dehydratase small subunit: leuD.
* L-Aspartate <=> Oxaloacetate. L-Aspartate + 2-Oxoglutarate <=> Oxaloacetate + L-Glutamate (R00355, EC 2.6.1.1). Catalysed by aspartate aminotransferase: H9K75_06445.
* L-Glutamate => L-Glutamine. ATP + L-Glutamate + Ammonia <=> ADP + Orthophosphate + L-Glutamine (R00253, EC 6.3.1.2). Catalysed by glutamine synthetase: glnA (H9K75_19190).
* Glycine <=> L-Serine. 5,10-Methylenetetrahydrofolate + Glycine + H2O <=> Tetrahydrofolate + L-Serine (R00945, EC 2.1.2.1). Catalysed by glycine hydroxymethyltransferase: H9K75_21945.
* L-Serine => Pyruvate. L-Serine <=> Pyruvate + Ammonia (R00220, EC 4.3.1.17, 4.3.1.19). Catalysed by L-serine dehydratase: H9K75_12610; threonine dehydratase: ilvA, H9K75_12445, H9K75_15830.
* L-Ornithine => L-Proline. L-Ornithine <=> L-Proline + Ammonia (R00671, EC 4.3.1.12). Catalysed by ornithine cyclodeaminase: H9K75_21635.
* (S)-1-Pyrroline-5-carboxylate => L-Proline. L-Proline + NAD+ <=> (S)-1-Pyrroline-5-carboxylate + NADH + H+ (R01248, EC 1.5.1.2). Catalysed by pyrroline-5-carboxylate reductase: H9K75_10030.
* O-Acetyl-L-serine => S-Sulfo-L-cysteine. O-Acetyl-L-serine + Thiosulfate <=> S-Sulfo-L-cysteine + Acetate (R03132, EC 2.5.1.144). Catalysed by S-sulfo-L-cysteine synthase (O-acetyl-L-serine-dependent): cysM (H9K75_05885).
* L-Histidinol => L-Histidine. L-Histidinol + 2 NAD+ + H2O <=> L-Histidine + 2 NADH + 2 H+ (R01158, EC 1.1.1.23). Catalysed by histidinol dehydrogenase: hisD.
* L-Leucine <=> 4-Methyl-2-oxopentanoate. L-Leucine + 2-Oxoglutarate <=> 4-Methyl-2-oxopentanoate + L-Glutamate (R01090, EC 2.6.1.42). Catalysed by branched-chain amino acid aminotransferase: H9K75_12135.

[Modules complete in this genome]
* Valine/isoleucine biosynthesis, pyruvate => valine / 2-oxobutanoate => isoleucine (M00019)
* Serine biosynthesis, glycerate-3P => serine (M00020)
* Cysteine biosynthesis, serine => cysteine (M00021)
* Phenylalanine biosynthesis, chorismate => phenylpyruvate => phenylalanine (M00024)
* Tyrosine biosynthesis, chorismate => HPP => tyrosine (M00025)
* Glycolysis, core module involving three-carbon compounds (M00002)
* PRPP biosynthesis, ribose-5P => PRPP (M00005)
* Lysine biosynthesis, succinyl-DAP pathway, aspartate => lysine (M00016)
* Threonine biosynthesis, aspartate => homoserine => threonine (M00018)
* Isoleucine biosynthesis, threonine => 2-oxobutanoate => isoleucine (M00570)
